# Biosynthesis of amino acids - Nanorana parkeri (Xizang Plateau frog)
KEGG pathway npr01230
Organism: Nanorana parkeri (Xizang Plateau frog) (Eukaryotes > Animals > Amphibians > Anura)
Derived from the reference map by orthology, which does not show that the pathway is active here.
Class: Pathway map

[Glycolysis, core module involving three-carbon compounds (module M00002, complete in this genome)]
1) Glycerone phosphate <=> D-Glyceraldehyde 3-phosphate. D-Glyceraldehyde 3-phosphate <=> Glycerone phosphate (R01015, EC 5.3.1.1). Catalysed by triosephosphate isomerase (TIM): TPI1 (108796001).
2) D-Glyceraldehyde 3-phosphate <=> 3-Phospho-D-glyceroyl phosphate. D-Glyceraldehyde 3-phosphate + Orthophosphate + NAD+ <=> 3-Phospho-D-glyceroyl phosphate + NADH + H+ (R01061, EC 1.2.1.12). Catalysed by glyceraldehyde 3-phosphate dehydrogenase (phosphorylating): GAPDH (108784413).
3) 3-Phospho-D-glyceroyl phosphate <=> 3-Phospho-D-glycerate. ATP + 3-Phospho-D-glycerate <=> ADP + 3-Phospho-D-glyceroyl phosphate (R01512, EC 2.7.2.3). Catalysed by phosphoglycerate kinase: PGK1 (108794570).
4) 3-Phospho-D-glycerate <=> 2-Phospho-D-glycerate. 2-Phospho-D-glycerate <=> 3-Phospho-D-glycerate (R01518, EC 5.4.2.11). Catalysed by 2,3-bisphosphoglycerate-dependent phosphoglycerate mutase: PGAM2 (108785595), PGAM1 (108800789).
5) 2-Phospho-D-glycerate <=> Phosphoenolpyruvate. 2-Phospho-D-glycerate <=> Phosphoenolpyruvate + H2O (R00658, EC 4.2.1.11). Catalysed by enolase 1/2/3: ENO1 (108787852), ENO3 (108800605).
6) Phosphoenolpyruvate => Pyruvate. ATP + Pyruvate <=> ADP + Phosphoenolpyruvate (R00200, EC 2.7.1.40). Catalysed by pyruvate kinase: PKM (108784055); pyruvate kinase isozymes R/L: PKLR (108794239).

[Urea cycle (module M00029, complete in this genome)]
1) Ammonia => Carbamoyl phosphate. 2 ATP + Ammonia + CO2 + H2O <=> 2 ADP + Orthophosphate + Carbamoyl phosphate (R00149, EC 6.3.4.16). Catalysed by carbamoyl-phosphate synthase (ammonia): CPS1 (108794421).
2) Carbamoyl phosphate + L-Ornithine => L-Citrulline. Carbamoyl phosphate + L-Ornithine <=> Orthophosphate + L-Citrulline (R01398, EC 2.1.3.3). Catalysed by ornithine carbamoyltransferase: OTC (108784647).
3) L-Citrulline + L-Aspartate => N-(L-Arginino)succinate. ATP + L-Citrulline + L-Aspartate <=> AMP + Diphosphate + N-(L-Arginino)succinate (R01954, EC 6.3.4.5). Catalysed by argininosuccinate synthase: ASS1 (108788699).
4) N-(L-Arginino)succinate => L-Arginine + Fumarate. N-(L-Arginino)succinate <=> Fumarate + L-Arginine (R01086, EC 4.3.2.1). Catalysed by argininosuccinate lyase: ASL (108787288).
5) L-Arginine => L-Ornithine + Urea. L-Arginine + H2O <=> L-Ornithine + Urea (R00551, EC 3.5.3.1). Catalysed by arginase: ARG2 (108794160), ARG1 (108796227).

[Pentose phosphate pathway, non-oxidative phase, fructose-6P => ribose-5P (module M00007, complete in this genome)]
1) D-Fructose 6-phosphate + D-Glyceraldehyde 3-phosphate <=> D-Erythrose 4-phosphate + D-Xylulose 5-phosphate (R01067, EC 2.2.1.1). Catalysed by transketolase: 108784492, 108803031.
2) D-Erythrose 4-phosphate + D-Fructose 6-phosphate <=> Sedoheptulose 7-phosphate + D-Glyceraldehyde 3-phosphate. Sedoheptulose 7-phosphate + D-Glyceraldehyde 3-phosphate <=> D-Erythrose 4-phosphate + D-Fructose 6-phosphate (R08575, EC 2.2.1.2). Catalysed by transaldolase: TALDO1 (108786690).
3) Sedoheptulose 7-phosphate + D-Glyceraldehyde 3-phosphate <=> D-Ribose 5-phosphate + D-Xylulose 5-phosphate (R01641, EC 2.2.1.1). Catalysed by transketolase: 108784492, 108803031.
4) D-Xylulose 5-phosphate <=> D-Ribulose 5-phosphate. D-Ribulose 5-phosphate <=> D-Xylulose 5-phosphate (R01529, EC 5.1.3.1). Catalysed by ribulose-phosphate 3-epimerase: RPE (108794426).
5) D-Ribulose 5-phosphate <=> D-Ribose 5-phosphate. D-Ribose 5-phosphate <=> D-Ribulose 5-phosphate (R01056, EC 5.3.1.6). Catalysed by ribose 5-phosphate isomerase A: RPIA (108794953).

[Citrate cycle, first carbon oxidation, oxaloacetate => 2-oxoglutarate (module M00010, complete in this genome)]
1) Oxaloacetate + Acetyl-CoA => Citrate. Citrate + CoA <=> Acetyl-CoA + H2O + Oxaloacetate (R00351, EC 2.3.3.1). Catalysed by citrate synthase: CS (108801959).
2) Citrate => Isocitrate. Citrate <=> cis-Aconitate + H2O (R01325, EC 4.2.1.3). Catalysed by aconitate hydratase: ACO1 (108785412), ACO2 (108796474). Then: Isocitrate <=> cis-Aconitate + H2O (R01900, EC 4.2.1.3). Catalysed by aconitate hydratase: ACO1, ACO2. Alternatively: Citrate <=> Isocitrate (R01324, EC 4.2.1.3). Catalysed by aconitate hydratase: ACO1, ACO2.
3) Isocitrate => 2-Oxoglutarate. Isocitrate + NADP+ <=> Oxalosuccinate + NADPH + H+ (R01899, EC 1.1.1.42). Catalysed by isocitrate dehydrogenase: IDH1 (108790198), IDH2 (108799890). Then: Oxalosuccinate <=> 2-Oxoglutarate + CO2 (R00268, EC 1.1.1.42). Catalysed by isocitrate dehydrogenase: IDH1, IDH2. Alternatively: Isocitrate + NADP+ <=> 2-Oxoglutarate + CO2 + NADPH + H+ (R00267, EC 1.1.1.42). Catalysed by isocitrate dehydrogenase: IDH1, IDH2. Alternatively: Isocitrate + NAD+ <=> 2-Oxoglutarate + CO2 + NADH + H+ (R00709, EC 1.1.1.41). Catalysed by isocitrate dehydrogenase (NAD+): IDH3A (108784060), IDH3G (108801780), IDH3B (108802712).

[Serine biosynthesis, glycerate-3P => serine (module M00020, complete in this genome)]
1) 3-Phospho-D-glycerate <=> 3-Phosphonooxypyruvate. 3-Phospho-D-glycerate + NAD+ <=> 3-Phosphonooxypyruvate + NADH + H+ (R01513, EC 1.1.1.95). Catalysed by D-3-phosphoglycerate dehydrogenase / 2-oxoglutarate reductase: PHGDH (108801696).
2) 3-Phosphonooxypyruvate <=> O-Phospho-L-serine. O-Phospho-L-serine + 2-Oxoglutarate <=> 3-Phosphonooxypyruvate + L-Glutamate (R04173, EC 2.6.1.52). Catalysed by phosphoserine aminotransferase: PSAT1 (108800719).
3) O-Phospho-L-serine => L-Serine. O-Phospho-L-serine + H2O <=> L-Serine + Orthophosphate (R00582, EC 3.1.3.3). Catalysed by phosphoserine phosphatase: PSPH (108799189).

[Proline biosynthesis, glutamate => proline (module M00015, complete in this genome)]
1) L-Glutamate => L-Glutamyl 5-phosphate. ATP + L-Glutamate <=> ADP + L-Glutamyl 5-phosphate (R00239, EC 2.7.2.11). Catalysed by delta-1-pyrroline-5-carboxylate synthetase: ALDH18A1 (108791339).
2) L-Glutamyl 5-phosphate => L-Glutamate 5-semialdehyde. L-Glutamate 5-semialdehyde + Orthophosphate + NADP+ <=> L-Glutamyl 5-phosphate + NADPH + H+ (R03313, EC 1.2.1.41). Catalysed by delta-1-pyrroline-5-carboxylate synthetase: ALDH18A1.
3) L-Glutamate 5-semialdehyde => (S)-1-Pyrroline-5-carboxylate. L-Glutamate 5-semialdehyde <=> (S)-1-Pyrroline-5-carboxylate + H2O (R03314). Non-enzymatic.
4) (S)-1-Pyrroline-5-carboxylate => L-Proline. L-Proline + NADP+ <=> (S)-1-Pyrroline-5-carboxylate + NADPH + H+ (R01251, EC 1.5.1.2). Catalysed by pyrroline-5-carboxylate reductase: PYCR1 (108791321), PYCR3 (108800386).

[Further reactions]
* 3-Methyl-2-oxobutanoic acid <=> L-Valine. L-Valine + 2-Oxoglutarate <=> 3-Methyl-2-oxobutanoic acid + L-Glutamate (R01214, EC 2.6.1.42). Catalysed by branched-chain amino acid aminotransferase: 108794945, BCAT1 (108797552).
* (S)-3-Methyl-2-oxopentanoic acid <=> L-Isoleucine. L-Isoleucine + 2-Oxoglutarate <=> (S)-3-Methyl-2-oxopentanoic acid + L-Glutamate (R02199, EC 2.6.1.42). Catalysed by branched-chain amino acid aminotransferase: 108794945, BCAT1.
* L-Homocysteine => L-Methionine. 5-Methyltetrahydrofolate + L-Homocysteine <=> Tetrahydrofolate + L-Methionine (R00946, EC 2.1.1.13). Catalysed by 5-methyltetrahydrofolate--homocysteine methyltransferase: MTR (108792501).
* L-Glutamate => N-Acetyl-L-glutamate. Acetyl-CoA + L-Glutamate <=> CoA + N-Acetyl-L-glutamate (R00259, EC 2.3.1.1). Catalysed by N-acetylglutamate synthase: NAGS (108801867).
* L-Threonine => 2-Oxobutanoate. L-Threonine <=> 2-Oxobutanoate + Ammonia (R00996, EC 4.3.1.19). Catalysed by threonine dehydratase: 108801539; L-serine/L-threonine ammonia-lyase: SDSL (108790339), SDS (108790416).
* L-Methionine => S-Adenosyl-L-methionine. Orthophosphate + Diphosphate + S-Adenosyl-L-methionine <=> ATP + L-Methionine + H2O (R00177, EC 2.5.1.6). Catalysed by S-adenosylmethionine synthetase: MAT2B (108783973), MAT2A (108786502), MAT1A (108786606).
* L-Cystathionine => L-Cysteine. L-Cystathionine + H2O <=> L-Cysteine + Ammonia + 2-Oxobutanoate (R01001, EC 4.4.1.1). Catalysed by cystathionine gamma-lyase: CTH (108804937).
* N-Acetylornithine => L-Ornithine. N-Acetylornithine + H2O <=> Acetate + L-Ornithine (R00669, EC 3.5.1.14). Catalysed by aminoacylase: 108793445.
* D-Fructose 6-phosphate <=> D-Fructose 1,6-bisphosphate. ATP + D-Fructose 6-phosphate <=> ADP + D-Fructose 1,6-bisphosphate (R00756, EC 2.7.1.11). Catalysed by 6-phosphofructokinase 1: PFKL (108791506), PFKM (108793563), PFKP (108797981).
* D-Fructose 1,6-bisphosphate <=> D-Glyceraldehyde 3-phosphate. D-Fructose 1,6-bisphosphate <=> Glycerone phosphate + D-Glyceraldehyde 3-phosphate (R01068, EC 4.1.2.13). Catalysed by fructose-bisphosphate aldolase, class I: ALDOC (108785862), ALDOA (108789146), 108792744, 108803299.
* Phenylpyruvate => L-Phenylalanine. L-Phenylalanine + 2-Oxoglutarate <=> Phenylpyruvate + L-Glutamate (R00694, EC 2.6.1.1). Catalysed by aspartate aminotransferase, cytoplasmic: GOT1 (108788250), 108802063.
* 3-(4-Hydroxyphenyl)pyruvate => L-Tyrosine. L-Tyrosine + 2-Oxoglutarate <=> 3-(4-Hydroxyphenyl)pyruvate + L-Glutamate (R00734, EC 2.6.1.1). Catalysed by aspartate aminotransferase, cytoplasmic: GOT1, 108802063.
* D-Ribose 5-phosphate => 5-Phospho-alpha-D-ribose 1-diphosphate. ATP + D-Ribose 5-phosphate <=> AMP + 5-Phospho-alpha-D-ribose 1-diphosphate (R01049, EC 2.7.6.1). Catalysed by ribose-phosphate pyrophosphokinase: PRPS2 (108794928), PRPS1 (108805047).
* Pyruvate => Oxaloacetate. ATP + Pyruvate + HCO3- <=> ADP + Orthophosphate + Oxaloacetate (R00344, EC 6.4.1.1). Catalysed by pyruvate carboxylase: 108797816.
* L-Aspartate <=> Oxaloacetate. L-Aspartate + 2-Oxoglutarate <=> Oxaloacetate + L-Glutamate (R00355, EC 2.6.1.1). Catalysed by aspartate aminotransferase, cytoplasmic: GOT1, 108802063.
* L-Aspartate => L-Asparagine. ATP + L-Aspartate + L-Glutamine + H2O <=> AMP + Diphosphate + L-Asparagine + L-Glutamate (R00578, EC 6.3.5.4). Catalysed by asparagine synthase (glutamine-hydrolysing): ASNS (108785927).
* L-Glutamate => L-Glutamine. ATP + L-Glutamate + Ammonia <=> ADP + Orthophosphate + L-Glutamine (R00253, EC 6.3.1.2). Catalysed by glutamine synthetase: 108792571, 108794381.
* L-Threonine <=> Glycine. L-Threonine <=> Glycine + Acetaldehyde (R00751, EC 4.1.2.48). Catalysed by threonine aldolase: 108801437.
* Glycine <=> L-Serine. 5,10-Methylenetetrahydrofolate + Glycine + H2O <=> Tetrahydrofolate + L-Serine (R00945, EC 2.1.2.1). Catalysed by glycine hydroxymethyltransferase: SHMT1 (108797673), SHMT2 (108797778).
* L-Serine => Pyruvate. L-Serine <=> Pyruvate + Ammonia (R00220, EC 4.3.1.17, 4.3.1.19). Catalysed by threonine dehydratase: 108801539; L-serine/L-threonine ammonia-lyase: SDSL, SDS.
* 2-Oxoglutarate <=> L-Glutamate. L-Alanine + 2-Oxoglutarate <=> Pyruvate + L-Glutamate (R00258, EC 2.6.1.2). Catalysed by alanine transaminase: 108791978, 108791983, GPT2 (108798278).
* (S)-1-Pyrroline-5-carboxylate => L-Proline. L-Proline + NAD+ <=> (S)-1-Pyrroline-5-carboxylate + NADH + H+ (R01248, EC 1.5.1.2). Catalysed by pyrroline-5-carboxylate reductase: PYCR1, PYCR3.
* L-Phenylalanine => L-Tyrosine. Tetrahydrobiopterin + L-Phenylalanine + Oxygen <=> Dihydrobiopterin + L-Tyrosine + H2O (R01795, EC 1.14.16.1). Catalysed by phenylalanine-4-hydroxylase: 108789615.
* L-Leucine <=> 4-Methyl-2-oxopentanoate. L-Leucine + 2-Oxoglutarate <=> 4-Methyl-2-oxopentanoate + L-Glutamate (R01090, EC 2.6.1.42). Catalysed by branched-chain amino acid aminotransferase: 108794945, BCAT1.

[Modules complete in this genome]
* Serine biosynthesis, glycerate-3P => serine (M00020)
* Urea cycle (M00029)
* Citrate cycle, first carbon oxidation, oxaloacetate => 2-oxoglutarate (M00010)
* Glycolysis, core module involving three-carbon compounds (M00002)
* PRPP biosynthesis, ribose-5P => PRPP (M00005)
* Pentose phosphate pathway, non-oxidative phase, fructose-6P => ribose-5P (M00007)
* Proline biosynthesis, glutamate => proline (M00015)
* Arginine biosynthesis, ornithine => arginine (M00844)
